MegaModel for ASV00190;seqs=154591;samples=417 from 1 members (ModelSEED/MicrobiomeNotebooks): Alanine and Aspartate Metabolism
Organism: Clostridium sp. SS2/1
7 reactions and 12 genes.
The model file names no subsystems; reactions are grouped by the subsystem or pathway that their identifiers have in BiGG, VMH, KEGG or MetaCyc, so a group may be only a fragment of its pathway.

- L-alanine ⇌ D-alanine in the cytosol. Alanine Racemase (EC 5.1.1.1), encoded by 411484.7.1646.peg. Rhea 20252; KEGG R00401; MetaNetX MNXR95693.
- 2 D-alanine + ATP → D-Alanyl-D-alanine + ADP + H+ + phosphate in the cytosol. D-alanine--D-alanine ligase (EC 6.3.2.4), encoded by 411484.7.peg.1033. MetaNetX MNXR614.
- 2-Oxoglutarate + L-alanine ⇌ L-glutamate + Pyruvate in the cytosol. L-Alanine Transaminase (EC 2.6.1.2), encoded by 411484.7.2901.peg. Rhea 19456; KEGG R00258; MetaNetX MNXR95698.
- 2-Oxoglutarate + L-aspartate ⇌ L-glutamate + Oxaloacetate in the cytosol. Aspartate Transaminase (EC 2.6.1.1), encoded by 411484.7.105.peg or 411484.7.1772.peg or 411484.7.691.peg. Rhea 21827; KEGG R00355; MetaNetX MNXR96079.
- L-aspartate + ATP + L-glutamine + H2O → L-asparagine + AMP + L-glutamate + H+ + Diphosphate in the cytosol. Asparagine Synthase (Glutamine-Hydrolysing) (EC 6.3.5.4), encoded by 411484.7.875_14.peg. Rhea 12231; KEGG R00578; MetaNetX MNXR96059.
- L-aspartate + H2O + O2 → Hydrogen peroxide + Oxaloacetate + Ammonium in the cytosol. L-aspartate oxidase (EC 1.4.3.16), encoded by 411484.7.peg.2146. MetaNetX MNXR81763.
- L-aspartate → Fumarate + Ammonium in the cytosol. L-aspartase (EC 4.3.1.1), encoded by 411484.7.peg.1336 or 411484.7.peg.1337 or 411484.7.peg.2019 or 411484.7.peg.317. Rhea 16604; KEGG R00490; MetaNetX MNXR96099.

Genes: 411484.7.peg.1033, 411484.7.1646.peg, 411484.7.2901.peg, 411484.7.875_14.peg, 411484.7.peg.2146, 411484.7.peg.1336, 411484.7.peg.1337, 411484.7.peg.2019, 411484.7.peg.317, 411484.7.105.peg, 411484.7.1772.peg, 411484.7.691.peg